Novobiocin biosynthesis - Pectobacterium parmentieri SCC3193
KEGG pathway pec00401
Organism: Pectobacterium parmentieri SCC3193 (Prokaryotes > Bacteria > Enterobacteria > Pectobacterium)
Derived from the reference map by orthology, which does not show that the pathway is active here.
Class: Metabolism > Biosynthesis of other secondary metabolites

[Reactions]
  L-Tyrosine <=> 3-(4-Hydroxyphenyl)pyruvate. L-Tyrosine + 2-Oxoglutarate <=> 3-(4-Hydroxyphenyl)pyruvate + L-Glutamate (R00734, EC 2.6.1.1, 2.6.1.57, 2.6.1.9). Catalysed by aspartate aminotransferase: W5S_2002; histidinol-phosphate aminotransferase: W5S_1956, W5S_2296; aromatic-amino-acid transaminase: W5S_3782.
  Prephenate => 3-(4-Hydroxyphenyl)pyruvate. Prephenate + NAD+ <=> 3-(4-Hydroxyphenyl)pyruvate + CO2 + NADH + H+ (R01728, EC 1.3.1.12). Catalysed by chorismate mutase / prephenate dehydrogenase: W5S_1030.
